Pathway: Biosynthesis of cofactors - Roseateles depolymerans (part 2 of 2)
KEGG pathway rdp01240
Organism: Roseateles depolymerans (Prokaryotes > Bacteria > Betaproteobacteria > Roseateles)
Derived from the reference map by orthology, which does not show that the pathway is active here.

Ubiquinone biosynthesis, prokaryotes, chorismate (+ polyprenyl-PP) => ubiquinol (module M00117, partly present):
5) 2-Polyprenyl-6-hydroxyphenol => 2-Polyprenyl-6-methoxyphenol. 2-Polyprenyl-6-hydroxyphenol + S-Adenosyl-L-methionine <=> 2-Polyprenyl-6-methoxyphenol + S-Adenosyl-L-homocysteine (R08769, EC 2.1.1.222). Catalysed by 2-polyprenyl-6-hydroxyphenyl methylase / 3-demethylubiquinone-9 3-methyltransferase: RD2015_1867.
6) 2-Polyprenyl-6-methoxyphenol => 2-Methoxy-6-all-trans-polyprenyl-1,4-benzoquinol. 2-Polyprenyl-6-methoxyphenol + Oxygen <=> 2-Methoxy-6-all-trans-polyprenyl-1,4-benzoquinol + H2O (R12658, EC 1.14.13.-). Catalysed by 2-octaprenyl-6-methoxyphenol hydroxylase: RD2015_4523.
7) 2-Methoxy-6-all-trans-polyprenyl-1,4-benzoquinol => 5-Methoxy-2-methyl-3-(all-trans-polyprenyl)benzene-1,4-diol. S-Adenosyl-L-methionine + 2-Methoxy-6-all-trans-polyprenyl-1,4-benzoquinol <=> S-Adenosyl-L-homocysteine + 5-Methoxy-2-methyl-3-(all-trans-polyprenyl)benzene-1,4-diol (R09737, EC 2.1.1.201). Catalysed by demethylmenaquinone methyltransferase / 2-methoxy-6-polyprenyl-1,4-benzoquinol methylase: RD2015_3887.
8) 5-Methoxy-2-methyl-3-(all-trans-polyprenyl)benzene-1,4-diol => 3-Demethylubiquinol. 5-Methoxy-2-methyl-3-(all-trans-polyprenyl)benzene-1,4-diol + Reduced acceptor + Oxygen <=> 3-Demethylubiquinol + Acceptor + H2O (R12067, EC 1.14.99.60). Catalysed by 3-demethoxyubiquinol 3-hydroxylase: RD2015_2926, RD2015_957.
9) 3-Demethylubiquinol => Ubiquinol. S-Adenosyl-L-methionine + 3-Demethylubiquinol <=> S-Adenosyl-L-homocysteine + Ubiquinol (R12657, EC 2.1.1.64). Catalysed by 2-polyprenyl-6-hydroxyphenyl methylase / 3-demethylubiquinone-9 3-methyltransferase: RD2015_1867.

Tetrahydrofolate biosynthesis, GTP => THF (module M00126, partly present):
1) GTP => Formamidopyrimidine nucleoside triphosphate. GTP + H2O <=> Formamidopyrimidine nucleoside triphosphate (R00428, EC 3.5.4.16). Catalysed by GTP cyclohydrolase IA: RD2015_4550.
2) Formamidopyrimidine nucleoside triphosphate => 2,5-Diaminopyrimidine nucleoside triphosphate. Formamidopyrimidine nucleoside triphosphate + H2O <=> 2,5-Diaminopyrimidine nucleoside triphosphate + Formate (R05046, EC 3.5.4.16). Catalysed by GTP cyclohydrolase IA: RD2015_4550.
3) 2,5-Diaminopyrimidine nucleoside triphosphate <=> 2,5-Diamino-6-(5'-triphosphoryl-3',4'-trihydroxy-2'-oxopentyl)-amino-4-oxopyrimidine (R05048, EC 3.5.4.16). Catalysed by GTP cyclohydrolase IA: RD2015_4550.
4) 2,5-Diamino-6-(5'-triphosphoryl-3',4'-trihydroxy-2'-oxopentyl)-amino-4-oxopyrimidine => 7,8-Dihydroneopterin 3'-triphosphate. 7,8-Dihydroneopterin 3'-triphosphate + H2O <=> 2,5-Diamino-6-(5'-triphosphoryl-3',4'-trihydroxy-2'-oxopentyl)-amino-4-oxopyrimidine (R04639, EC 3.5.4.16). Catalysed by GTP cyclohydrolase IA: RD2015_4550.
5) 7,8-Dihydroneopterin 3'-triphosphate => Dihydroneopterin phosphate. 7,8-Dihydroneopterin 3'-triphosphate + H2O <=> Dihydroneopterin phosphate + Diphosphate (R04638, EC 3.6.1.67). Catalysed by dihydroneopterin triphosphate diphosphatase: RD2015_3821.
6) Dihydroneopterin phosphate => 7,8-Dihydroneopterin. Reaction R04621. No gene is listed for this step.
Alternative to steps 5-6: 7,8-Dihydroneopterin 3'-triphosphate => 7,8-Dihydroneopterin. 7,8-Dihydroneopterin 3'-triphosphate + 3 H2O <=> 7,8-Dihydroneopterin + 3 Orthophosphate (R04620, EC 3.1.3.1). Catalysed by alkaline phosphatase: RD2015_4370; alkaline phosphatase D: RD2015_1944, RD2015_464, RD2015_627.
7) 7,8-Dihydroneopterin => 6-(Hydroxymethyl)-7,8-dihydropterin. Reaction R03504. No gene is listed for this step.
8) 6-(Hydroxymethyl)-7,8-dihydropterin => 6-Hydroxymethyl-7,8-dihydropterin diphosphate. ATP + 6-(Hydroxymethyl)-7,8-dihydropterin <=> AMP + 6-Hydroxymethyl-7,8-dihydropterin diphosphate (R03503, EC 2.7.6.3). Catalysed by 2-amino-4-hydroxy-6-hydroxymethyldihydropteridine diphosphokinase: RD2015_3628.
9) From the product of step 7: 6-(Hydroxymethyl)-7,8-dihydropterin => Dihydropteroate. 6-(Hydroxymethyl)-7,8-dihydropterin + 4-Aminobenzoate <=> Dihydropteroate + H2O (R03066, EC 2.5.1.15). Catalysed by dihydropteroate synthase: RD2015_2136.
10) From the product of step 8: 6-Hydroxymethyl-7,8-dihydropterin diphosphate => Dihydropteroate. 6-Hydroxymethyl-7,8-dihydropterin diphosphate + 4-Aminobenzoate <=> Diphosphate + Dihydropteroate (R03067, EC 2.5.1.15). Catalysed by dihydropteroate synthase: RD2015_2136.
11) Dihydropteroate => Dihydrofolate. ATP + Dihydropteroate + L-Glutamate <=> ADP + Orthophosphate + Dihydrofolate (R02237, EC 6.3.2.12, 6.3.2.17). Catalysed by dihydrofolate synthase / folylpolyglutamate synthase: RD2015_2301.
12) Dihydrofolate <=> Tetrahydrofolate. Tetrahydrofolate + NAD+ <=> Dihydrofolate + NADH + H+ (R00936, EC 1.5.1.3). Catalysed by dihydrofolate reductase: RD2015_2394. Alternatively: Tetrahydrofolate + NADP+ <=> Dihydrofolate + NADPH + H+ (R00939, EC 1.5.1.3). Catalysed by dihydrofolate reductase: RD2015_2394.

Cobalamin biosynthesis, aerobic, uroporphyrinogen III => precorrin 2 => cobyrinate a,c-diamide (module M00925, partly present):
1) Uroporphyrinogen III => Precorrin 2. Reaction R03194 (RD2015_3913, RD2015_4399, RD2015_729, RD2015_3719), as in step 1 of module M00924.
2) Precorrin 2 => Precorrin 3A. S-Adenosyl-L-methionine + Precorrin 2 <=> S-Adenosyl-L-homocysteine + Precorrin 3A + H+ (R03948, EC 2.1.1.130). Catalysed by precorrin-2/cobalt-factor-2 C20-methyltransferase: RD2015_734.
3) Precorrin 3A => Precorrin 3B. Reaction R05217. No gene is listed for this step.
4) Precorrin 3B => Precorrin 4. S-Adenosyl-L-methionine + Precorrin 3B <=> S-Adenosyl-L-homocysteine + Precorrin 4 (R05180, EC 2.1.1.131). Catalysed by precorrin-3B C17-methyltransferase / cobalt-factor III methyltransferase: RD2015_731.
5) Precorrin 4 => Precorrin 5. S-Adenosyl-L-methionine + Precorrin 4 <=> S-Adenosyl-L-homocysteine + Precorrin 5 (R05181, EC 2.1.1.133). Catalysed by precorrin-4/cobalt-precorrin-4 C11-methyltransferase: RD2015_739.
6) Precorrin 5 => Precorrin 6X. Reaction R05219. No gene is listed for this step.
7) Precorrin 6X => Precorrin 6Y. Reaction R05150. No gene is listed for this step.
8) Precorrin 6Y => Precorrin 8X. 2 S-Adenosyl-L-methionine + Precorrin 6Y <=> 2 S-Adenosyl-L-homocysteine + Precorrin 8X + CO2 (R05149, EC 2.1.1.132). Catalysed by precorrin-6B C5,15-methyltransferase / cobalt-precorrin-6B C5,C15-methyltransferase: RD2015_735.
9) Precorrin 8X <=> Hydrogenobyrinate (R05177, EC 5.4.99.61). Catalysed by precorrin-8X/cobalt-precorrin-8 methylmutase: RD2015_737.
10) Hydrogenobyrinate => Hydrogenobyrinate a,c diamide. Hydrogenobyrinate + 2 L-Glutamine + 2 ATP + 2 H2O <=> Hydrogenobyrinate a,c diamide + 2 Orthophosphate + 2 L-Glutamate + 2 ADP (R05224, EC 6.3.5.9). Catalysed by cobyrinic acid a,c-diamide synthase: RD2015_1088.
11) Hydrogenobyrinate a,c diamide => Cob(II)yrinate a,c diamide. Reaction R05227. No gene is listed for this step.

De novo pyrimidine biosynthesis, glutamine (+ PRPP) => UMP (module M00051, partly present):
1) L-Glutamine => Carbamoyl phosphate. 2 ATP + L-Glutamine + HCO3- + H2O <=> 2 ADP + Orthophosphate + L-Glutamate + Carbamoyl phosphate (R00575, EC 6.3.5.5). Catalysed by carbamoyl-phosphate synthase large subunit: RD2015_2130; carbamoyl-phosphate synthase small subunit: RD2015_2129.
2) Carbamoyl phosphate => N-Carbamoyl-L-aspartate. Carbamoyl phosphate + L-Aspartate <=> Orthophosphate + N-Carbamoyl-L-aspartate (R01397, EC 2.1.3.2). Catalysed by aspartate carbamoyltransferase catalytic subunit: RD2015_4117.
3) N-Carbamoyl-L-aspartate => (S)-Dihydroorotate. (S)-Dihydroorotate + H2O <=> N-Carbamoyl-L-aspartate (R01993, EC 3.5.2.3). Catalysed by dihydroorotase: RD2015_1205, RD2015_4116.
4) (S)-Dihydroorotate => Orotate. (S)-Dihydroorotate + Quinone <=> Orotate + Hydroquinone (R01868, EC 1.3.5.2). Catalysed by dihydroorotate dehydrogenase: RD2015_1923.
5) Orotate + 5-Phospho-alpha-D-ribose 1-diphosphate => Orotidine 5'-phosphate. Orotidine 5'-phosphate + Diphosphate <=> Orotate + 5-Phospho-alpha-D-ribose 1-diphosphate (R01870, EC 2.4.2.10). Catalysed by orotate phosphoribosyltransferase: RD2015_4717.
6) Orotidine 5'-phosphate => UMP. Orotidine 5'-phosphate <=> UMP + CO2 (R00965, EC 4.1.1.23). Catalysed by orotidine-5'-phosphate decarboxylase: RD2015_4611.

NAD biosynthesis, tryptophan => quinolinate => NAD (module M00912, partly present):
1) L-Tryptophan => L-Formylkynurenine. L-Tryptophan + Oxygen <=> L-Formylkynurenine (R00678, EC 1.13.11.11). Catalysed by tryptophan 2,3-dioxygenase: RD2015_3679.
2) L-Formylkynurenine => L-Kynurenine. L-Formylkynurenine + H2O <=> Formate + L-Kynurenine (R01959, EC 3.5.1.9). Catalysed by arylformamidase: RD2015_3677.
3) L-Kynurenine => 3-Hydroxy-L-kynurenine. Reaction R01960. No gene is listed for this step.
4) 3-Hydroxy-L-kynurenine => 3-Hydroxyanthranilate. 3-Hydroxy-L-kynurenine + H2O <=> 3-Hydroxyanthranilate + L-Alanine (R02668, EC 3.7.1.3). Catalysed by kynureninase: RD2015_3678.
5) 3-Hydroxyanthranilate => 2-Amino-3-carboxymuconate semialdehyde. Reaction R02665. No gene is listed for this step.
6) 2-Amino-3-carboxymuconate semialdehyde => Quinolinate. Quinolinate + H2O <=> 2-Amino-3-carboxymuconate semialdehyde (R04293). Non-enzymatic.
7) Quinolinate => Nicotinate D-ribonucleotide. Reaction R03348 (RD2015_215), as in step 3 of module M00115.
8) Nicotinate D-ribonucleotide => Deamino-NAD+. Reaction R03005 (RD2015_3468), as in step 4 of module M00115.
9) Deamino-NAD+ => NAD+. Reaction R00257 (RD2015_1432), as in step 5 of module M00115.

Thiamine biosynthesis, prokaryotes, AIR (+ DXP/glycine) => TMP/TPP (module M00895, partly present):
1) Sulfur-carrier protein => Adenylyl-[sulfur-carrier protein]. Reaction R07459. No gene is listed for this step.
2) Adenylyl-[sulfur-carrier protein] => Thiocarboxy-[sulfur-carrier protein]. Reaction R07461. No gene is listed for this step.
3) New starting compound: Glycine => Iminoglycine. Glycine + Oxygen <=> Iminoglycine + Hydrogen peroxide (R07463, EC 1.4.3.19). Catalysed by glycine oxidase: RD2015_4363.
4) 1-Deoxy-D-xylulose 5-phosphate + Iminoglycine + Thiocarboxy-[sulfur-carrier protein] => 2-[(2R,5Z)-2-Carboxy-4-methylthiazol-5(2H)-ylidene]ethyl phosphate. 1-Deoxy-D-xylulose 5-phosphate + Iminoglycine + Thiocarboxy-[sulfur-carrier protein] <=> 2-[(2R,5Z)-2-Carboxy-4-methylthiazol-5(2H)-ylidene]ethyl phosphate + Sulfur-carrier protein + 2 H2O (R10247, EC 2.8.1.10). Catalysed by thiazole synthase: RD2015_4365.
5) 2-[(2R,5Z)-2-Carboxy-4-methylthiazol-5(2H)-ylidene]ethyl phosphate => 2-(2-Carboxy-4-methylthiazol-5-yl)ethyl phosphate. Reaction R09977. No gene is listed for this step.
6) New starting compound: Aminoimidazole ribotide => 4-Amino-2-methyl-5-(phosphooxymethyl)pyrimidine. Aminoimidazole ribotide + S-Adenosyl-L-methionine <=> 4-Amino-2-methyl-5-(phosphooxymethyl)pyrimidine + 5'-Deoxyadenosine + L-Methionine + Formate + CO (R03472, EC 4.1.99.17). Catalysed by phosphomethylpyrimidine synthase: RD2015_4362.
7) 4-Amino-2-methyl-5-(phosphooxymethyl)pyrimidine => 4-Amino-5-hydroxymethyl-2-methylpyrimidine diphosphate. ATP + 4-Amino-2-methyl-5-(phosphooxymethyl)pyrimidine <=> ADP + 4-Amino-5-hydroxymethyl-2-methylpyrimidine diphosphate (R04509, EC 2.7.4.7). Catalysed by hydroxymethylpyrimidine/phosphomethylpyrimidine kinase: RD2015_4132; hydroxymethylpyrimidine kinase / phosphomethylpyrimidine kinase / thiamine-phosphate diphosphorylase: RD2015_4366.
8) 4-Amino-5-hydroxymethyl-2-methylpyrimidine diphosphate + 2-(2-Carboxy-4-methylthiazol-5-yl)ethyl phosphate => Thiamin monophosphate. 4-Amino-5-hydroxymethyl-2-methylpyrimidine diphosphate + 2-(2-Carboxy-4-methylthiazol-5-yl)ethyl phosphate <=> Thiamin monophosphate + Diphosphate + CO2 (R10712, EC 2.5.1.3). Catalysed by hydroxymethylpyrimidine kinase / phosphomethylpyrimidine kinase / thiamine-phosphate diphosphorylase: RD2015_4366.
9) Thiamin monophosphate => Thiamin diphosphate. ATP + Thiamin monophosphate <=> ADP + Thiamin diphosphate (R00617, EC 2.7.4.16). Catalysed by thiamine-monophosphate kinase: RD2015_4577.

Pyridoxal phosphate biosynthesis, erythrose-4P => pyridoxal-P (module M00124, partly present):
1) D-Erythrose 4-phosphate <=> 4-Phospho-D-erythronate. Reaction R01825. No gene is listed for this step.
2) 4-Phospho-D-erythronate <=> 2-Oxo-3-hydroxy-4-phosphobutanoate. Reaction R04210. No gene is listed for this step.
3) 2-Oxo-3-hydroxy-4-phosphobutanoate <=> O-Phospho-4-hydroxy-L-threonine. O-Phospho-4-hydroxy-L-threonine + 2-Oxoglutarate <=> 2-Oxo-3-hydroxy-4-phosphobutanoate + L-Glutamate (R05085, EC 2.6.1.52). Catalysed by phosphoserine aminotransferase: RD2015_1863.
4) O-Phospho-4-hydroxy-L-threonine => 2-Amino-3-oxo-4-phosphonooxybutyrate. O-Phospho-4-hydroxy-L-threonine + NAD+ <=> 2-Amino-3-oxo-4-phosphonooxybutyrate + NADH + H+ (R05681, EC 1.1.1.262). Catalysed by 4-hydroxythreonine-4-phosphate dehydrogenase: RD2015_1292.
5) 2-Amino-3-oxo-4-phosphonooxybutyrate => 3-Amino-2-oxopropyl phosphate. 2-Amino-3-oxo-4-phosphonooxybutyrate <=> 3-Amino-2-oxopropyl phosphate + CO2 (R07406, EC 1.1.1.262). Catalysed by 4-hydroxythreonine-4-phosphate dehydrogenase: RD2015_1292.
6) 3-Amino-2-oxopropyl phosphate => Pyridoxine phosphate. 3-Amino-2-oxopropyl phosphate + 1-Deoxy-D-xylulose 5-phosphate <=> Pyridoxine phosphate + Orthophosphate + 2 H2O (R05838, EC 2.6.99.2). Catalysed by pyridoxine 5-phosphate synthase: RD2015_4012.
7) Pyridoxine phosphate => Pyridoxal phosphate. Pyridoxine phosphate + Oxygen <=> Hydrogen peroxide + Pyridoxal phosphate (R00278, EC 1.4.3.5). Catalysed by pyridoxamine 5'-phosphate oxidase: RD2015_2378.

Pantothenate biosynthesis, valine/L-aspartate => pantothenate (module M00119, partly present):
1) L-Valine <=> 3-Methyl-2-oxobutanoic acid. L-Valine + 2-Oxoglutarate <=> 3-Methyl-2-oxobutanoic acid + L-Glutamate (R01214, EC 2.6.1.42). Catalysed by branched-chain amino acid aminotransferase: RD2015_245.
2) 3-Methyl-2-oxobutanoic acid => 2-Dehydropantoate. 5,10-Methylenetetrahydrofolate + 3-Methyl-2-oxobutanoic acid + H2O <=> Tetrahydrofolate + 2-Dehydropantoate (R01226, EC 2.1.2.11). Catalysed by 3-methyl-2-oxobutanoate hydroxymethyltransferase: RD2015_155.
3) 2-Dehydropantoate => (R)-Pantoate. (R)-Pantoate + NADP+ <=> 2-Dehydropantoate + NADPH + H+ (R02472, EC 1.1.1.169). Catalysed by 2-dehydropantoate 2-reductase: RD2015_1408, RD2015_3804.
4) New starting compound: L-Aspartate => beta-Alanine. Reaction R00489. No gene is listed for this step.
5) (R)-Pantoate + beta-Alanine => Pantothenate. ATP + (R)-Pantoate + beta-Alanine <=> AMP + Diphosphate + Pantothenate (R02473, EC 6.3.2.1). Catalysed by pantoate--beta-alanine ligase: RD2015_156.

C1-unit interconversion, prokaryotes (module M00140, partly present):
1) Tetrahydrofolate => 5,10-Methylenetetrahydrofolate. 5,10-Methylenetetrahydrofolate + Glycine + H2O <=> Tetrahydrofolate + L-Serine (R00945, EC 2.1.2.1). Catalysed by glycine hydroxymethyltransferase: RD2015_2369.
2) 5,10-Methylenetetrahydrofolate <=> 5,10-Methenyltetrahydrofolate. 5,10-Methylenetetrahydrofolate + NADP+ <=> 5,10-Methenyltetrahydrofolate + NADPH (R01220, EC 1.5.1.5). Catalysed by methylenetetrahydrofolate dehydrogenase (NADP+) / methenyltetrahydrofolate cyclohydrolase: RD2015_1332.
3) 5,10-Methenyltetrahydrofolate <=> 10-Formyltetrahydrofolate. 5,10-Methenyltetrahydrofolate + H2O <=> 10-Formyltetrahydrofolate + H+ (R01655, EC 3.5.4.9). Catalysed by methylenetetrahydrofolate dehydrogenase (NADP+) / methenyltetrahydrofolate cyclohydrolase: RD2015_1332.
4) 10-Formyltetrahydrofolate => Tetrahydrofolate. Reaction R00943. No gene is listed for this step.

Further reactions:
Demethylmenaquinol => Menaquinol. Demethylmenaquinol + S-Adenosyl-L-methionine <=> Menaquinol + S-Adenosyl-L-homocysteine (R09736, EC 2.1.1.163). Catalysed by demethylmenaquinone methyltransferase / 2-methoxy-6-polyprenyl-1,4-benzoquinol methylase: RD2015_3887.
Coproporphyrin III => Fe-coproporphyrin III. Fe-coproporphyrin III + 2 H+ <=> Coproporphyrin III + Fe2+ (R11329, EC 4.99.1.9). Catalysed by protoporphyrin/coproporphyrin ferrochelatase: RD2015_1575.
D-Glucose 1-phosphate => UDP-glucose. UTP + D-Glucose 1-phosphate <=> Diphosphate + UDP-glucose (R00289, EC 2.7.7.9). Catalysed by UTP--glucose-1-phosphate uridylyltransferase: RD2015_2789.
UDP-glucose => UDP-glucuronate. UDP-glucose + H2O + 2 NAD+ <=> UDP-glucuronate + 2 NADH + 2 H+ (R00286, EC 1.1.1.22). Catalysed by UDPglucose 6-dehydrogenase: RD2015_3865.
Thiamin monophosphate => Thiamine. Thiamin monophosphate + H2O <=> Thiamine + Orthophosphate (R02135, EC 3.1.3.1). Catalysed by alkaline phosphatase: RD2015_4370.
8-Amino-7-(carboxyamino)nonanoate => Dethiobiotin. 8-Amino-7-(carboxyamino)nonanoate + ATP <=> Dethiobiotin + ADP + Orthophosphate (R12934, EC 6.3.3.3). Catalysed by dethiobiotin synthetase: RD2015_4341.
Chorismate => 4-Amino-4-deoxychorismate. Chorismate + L-Glutamine <=> 4-Amino-4-deoxychorismate + L-Glutamate (R01716, EC 2.6.1.85). Catalysed by para-aminobenzoate synthetase / 4-amino-4-deoxychorismate lyase: RD2015_3556.
4-Amino-4-deoxychorismate => 4-Aminobenzoate. 4-Amino-4-deoxychorismate <=> 4-Aminobenzoate + Pyruvate (R05553, EC 4.1.3.38). Catalysed by para-aminobenzoate synthetase / 4-amino-4-deoxychorismate lyase: RD2015_3556.
Phylloquinone => Phylloquinol. Phylloquinone + NADH + H+ <=> Phylloquinol + NAD+ (R03816, EC 1.6.5.2). Catalysed by NAD(P)H dehydrogenase (quinone): RD2015_2512; NAD(P)H dehydrogenase (quinone): RD2015_3408.
Heme => Heme O. Heme + H2O + trans,trans-Farnesyl diphosphate <=> Heme O + Diphosphate (R07411, EC 2.5.1.141). Catalysed by heme o synthase: RD2015_4092.
Heme O => Heme A. Heme O + H2O + 2 Acceptor <=> Heme A + 2 Reduced acceptor (R07412, EC 1.17.99.9). Catalysed by heme a synthase: RD2015_4093.
GTP => 7,8-Dihydroneopterin 3'-triphosphate. GTP + H2O <=> 7,8-Dihydroneopterin 3'-triphosphate + Formate (R00424, EC 3.5.4.16). Catalysed by GTP cyclohydrolase IA: RD2015_4550.
7,8-Dihydroneopterin 3'-triphosphate => 6-Pyruvoyltetrahydropterin. 7,8-Dihydroneopterin 3'-triphosphate <=> 6-Pyruvoyltetrahydropterin + Triphosphate (R04286, EC 4.2.3.12). Catalysed by 6-pyruvoyltetrahydropterin/6-carboxytetrahydropterin synthase: RD2015_91.
4-Methyl-5-(2-phosphooxyethyl)thiazole + 4-Amino-5-hydroxymethyl-2-methylpyrimidine diphosphate => Thiamin monophosphate. 4-Amino-5-hydroxymethyl-2-methylpyrimidine diphosphate + 4-Methyl-5-(2-phosphooxyethyl)thiazole <=> Diphosphate + Thiamin monophosphate (R03223, EC 2.5.1.3). Catalysed by hydroxymethylpyrimidine kinase / phosphomethylpyrimidine kinase / thiamine-phosphate diphosphorylase: RD2015_4366.
Menaquinone => Menaquinol. Menaquinone + H+ + NADH <=> Menaquinol + NAD+ (R02964, EC 1.6.5.2). Catalysed by NAD(P)H dehydrogenase (quinone): RD2015_2512; NAD(P)H dehydrogenase (quinone): RD2015_3408.
NAD+ => NADP+. ATP + NAD+ <=> ADP + NADP+ (R00104, EC 2.7.1.23). Catalysed by NAD+ kinase: RD2015_1106.
Dihydrofolate <=> Folate. Dihydrofolate + NAD+ <=> Folate + NADH + H+ (R02235, EC 1.5.1.3). Catalysed by dihydrofolate reductase: RD2015_2394.
Folate => Tetrahydrofolate. Tetrahydrofolate + 2 NAD+ <=> Folate + 2 NADH + 2 H+ (R00937, EC 1.5.1.3). Catalysed by dihydrofolate reductase: RD2015_2394.
Tetrahydrofolate <=> THF-L-glutamate. ATP + Tetrahydrofolate + L-Glutamate <=> ADP + Orthophosphate + THF-L-glutamate (R00942, EC 6.3.2.17). Catalysed by dihydrofolate synthase / folylpolyglutamate synthase: RD2015_2301.
Folate => Tetrahydrofolate. Tetrahydrofolate + 2 NADP+ <=> Folate + 2 NADPH + 2 H+ (R00940, EC 1.5.1.3). Catalysed by dihydrofolate reductase: RD2015_2394.
Dihydrofolate <=> Folate. Dihydrofolate + NADP+ <=> Folate + NADPH + H+ (R02236, EC 1.5.1.3). Catalysed by dihydrofolate reductase: RD2015_2394.
UDP-glucuronate <=> UDP-D-galacturonate (R01385, EC 5.1.3.6). Catalysed by UDP-glucuronate 4-epimerase: RD2015_3866.
4-Amino-5-hydroxymethyl-2-methylpyrimidine => 4-Amino-2-methyl-5-(phosphooxymethyl)pyrimidine. ATP + 4-Amino-5-hydroxymethyl-2-methylpyrimidine <=> ADP + 4-Amino-2-methyl-5-(phosphooxymethyl)pyrimidine (R03471, EC 2.7.1.49). Catalysed by hydroxymethylpyrimidine/phosphomethylpyrimidine kinase: RD2015_4132; hydroxymethylpyrimidine kinase / phosphomethylpyrimidine kinase / thiamine-phosphate diphosphorylase: RD2015_4366.
Enzyme N6-(dihydrolipoyl)lysine <=> Enzyme N6-(lipoyl)lysine. Enzyme N6-(dihydrolipoyl)lysine + NAD+ <=> Enzyme N6-(lipoyl)lysine + NADH + H+ (R07618, EC 1.8.1.4). Catalysed by dihydrolipoyl dehydrogenase: RD2015_1337, RD2015_1475.
L-Methionine => S-Adenosyl-L-methionine. Orthophosphate + Diphosphate + S-Adenosyl-L-methionine <=> ATP + L-Methionine + H2O (R00177, EC 2.5.1.6). Catalysed by S-adenosylmethionine synthetase: RD2015_666.
Nicotinate => Nicotinate D-ribonucleotide. Nicotinate D-ribonucleotide + Diphosphate + ADP + Orthophosphate <=> Nicotinate + 5-Phospho-alpha-D-ribose 1-diphosphate + ATP + H2O + H+ (R01724, EC 6.3.4.21). Catalysed by nicotinate phosphoribosyltransferase: RD2015_3902.
Cob(I)alamin => Cobamide coenzyme. ATP + Cob(I)alamin <=> Triphosphate + Cobamide coenzyme (R01492, EC 2.5.1.17). Catalysed by cob(I)alamin adenosyltransferase: RD2015_101; cob(I)alamin adenosyltransferase: RD2015_1087.
3-(4-Hydroxyphenyl)pyruvate => Homogentisate. 3-(4-Hydroxyphenyl)pyruvate + Oxygen <=> Homogentisate + CO2 (R02521, EC 1.13.11.27). Catalysed by 4-hydroxyphenylpyruvate dioxygenase: RD2015_4430.
L-Cysteine => [Enzyme]-S-sulfanylcysteine. [Enzyme]-cysteine + L-Cysteine <=> [Enzyme]-S-sulfanylcysteine + L-Alanine (R07460, EC 2.8.1.7). Catalysed by cysteine desulfurase: RD2015_2009, RD2015_660.
7,8-Dihydrobiopterin => Tetrahydrobiopterin. Tetrahydrobiopterin + NADP+ <=> 7,8-Dihydrobiopterin + NADPH + H+ (R11765, EC 1.5.1.3). Catalysed by dihydrofolate reductase: RD2015_2394.
THF-polyglutamate <=> THF-polyglutamate. ATP + THF-polyglutamate(n) + L-Glutamate <=> ADP + Orthophosphate + THF-polyglutamate(n+1) (R04241, EC 6.3.2.17). Catalysed by dihydrofolate synthase / folylpolyglutamate synthase: RD2015_2301.

Modules complete in this genome:
Riboflavin biosynthesis, plants and bacteria, GTP => riboflavin/FMN/FAD (M00125)
Adenine ribonucleotide biosynthesis, IMP => ADP,ATP (M00049)
Pyrimidine ribonucleotide biosynthesis, UMP => UDP/UTP,CDP/CTP (M00052)
NAD biosynthesis, aspartate => quinolinate => NAD (M00115)
Glutathione biosynthesis, glutamate => glutathione (M00118)
Coenzyme A biosynthesis, pantothenate => CoA (M00120)
Heme biosynthesis, plants and bacteria, glutamate => heme (M00121)
Cobalamin biosynthesis, cobyrinate a,c-diamide => cobalamin (M00122)
Biotin biosynthesis, pimeloyl-ACP/CoA => biotin (M00123)
Lipoic acid biosynthesis, plants and bacteria, octanoyl-ACP => dihydrolipoyl-E2/H (M00881)
Molybdenum cofactor biosynthesis, GTP => molybdenum cofactor (M00880)
